# Cardiolipin Biosynthesis CL(i-12:0/i-12:0/19:0/a-25:0) (SMP0375966)

Organism: Homo sapiens
Category: Metabolite Pathway / Metabolic

## Description
Cardiolipin (CL) is an important component of the inner mitochondrial membrane where it constitutes about 20% of the total lipid composition. It is essential for the optimal function of numerous enzymes that are involved in mitochondrial energy metabolism (Wikipedia). Cardiolipin biosynthesis occurs mainly in the mitochondria, but there also exists an alternative synthesis route for CDP-diacylglycerol that takes place in the endoplasmic reticulum. This second route may supplement this pathway. All membrane-localized enzymes are coloured dark green in the image. First, dihydroxyacetone phosphate (or glycerone phosphate) from glycolysis is used by the cytosolic enzyme glycerol-3-phosphate dehydrogenase [NAD(+)] to synthesize sn-glycerol 3-phosphate. Second, the mitochondrial outer membrane enzyme glycerol-3-phosphate acyltransferase esterifies an acyl-group to the sn-1 position of sn-glycerol 3-phosphate to form 1-acyl-sn-glycerol 3-phosphate (lysophosphatidic acid or LPA). Third, the enzyme 1-acyl-sn-glycerol-3-phosphate acyltransferase converts LPA into phosphatidic acid (PA or 1,2-diacyl-sn-glycerol 3-phosphate) by esterifying an acyl-group to the sn-2 position of the glycerol backbone. PA is then transferred to the inner mitochondrial membrane to continue cardiolipin synthesis. Fourth, magnesium-dependent phosphatidate cytidylyltransferase catalyzes the conversion of PA into CDP-diacylglycerol. Fifth, CDP-diacylglycerol--glycerol-3-phosphate 3-phosphatidyltransferase synthesizes phosphatidylglycerophosphate (PGP). Sixth, phosphatidylglycerophosphatase and protein-tyrosine phosphatase dephosphorylates PGP to form phosphatidylglycerol (PG). Last, cardiolipin synthase catalyzes the synthesis of cardiolipin by transferring a phosphatidyl group from a second CDP-diacylglycerol to PG. It requires a divalent metal cation cofactor.

## Reactions among these elements
1. Dihydroxyacetone phosphate + NADH => Glycerol 3-phosphate + NAD; catalysed by Glycerol-3-phosphate dehydrogenase [NAD(+)], cytoplasmic (GPD1)
2. Isododecanoyl-CoA + Glycerol 3-phosphate => Coenzyme A + LysoPA(i-12:0/0:0); catalysed by Glycerol-3-phosphate acyltransferase (GPAM)
3. LysoPA(i-12:0/0:0) + Isododecanoyl-CoA => PA(i-12:0/i-12:0) + Coenzyme A; catalysed by 1-Acyl-sn-glycerol-3-phosphate acyltransferase epsilon (AGPAT5)
4. Cytidine triphosphate + PA(i-12:0/i-12:0) => Pyrophosphate + CDP-DG(i-12:0/i-12:0); catalysed by Phosphatidate cytidylyltransferase 2 (CDS2)
5. CDP-DG(i-12:0/i-12:0) + Glycerol 3-phosphate => PGP(i-12:0/i-12:0) + Cytidine monophosphate; catalysed by CDP-diacylglycerol--glycerol-3-phosphate 3-phosphatidyltransferase, mitochondrial (PGS1)

## Proteins
Glycerol-3-phosphate dehydrogenase [NAD(+)], cytoplasmic (GPD1, P21695); 1-Acyl-sn-glycerol-3-phosphate acyltransferase epsilon (AGPAT5, Q9NUQ2); Phosphatidate cytidylyltransferase 2 (CDS2, O95674); CDP-diacylglycerol--glycerol-3-phosphate 3-phosphatidyltransferase, mitochondrial (PGS1, Q32NB8); Phosphatidylglycerophosphatase and protein-tyrosine phosphatase 1 (PTPMT1, Q8WUK0); Cardiolipin synthase (CRLS1, Q9UJA2); Glycerol-3-phosphate acyltransferase

## Genes in the diagram
GPAM

## Metabolites
CDP-DG(i-12:0/i-12:0); Coenzyme A; Cytidine monophosphate; Cytidine triphosphate; Dihydroxyacetone phosphate; Glycerol 3-phosphate; Hydrogen Ion; Isododecanoyl-CoA; LysoPA(i-12:0/0:0); NAD; NADH; PA(i-12:0/i-12:0); PG(16:0/16:0); PGP(i-12:0/i-12:0); Phosphate; Pyrophosphate; Water

## References
PMID 16678169, PMID 21173190, PMID 22409430, PMID 18238778, PMID 16460752, PMID 24549054, PMID 7772607, PMID 14702039, PMID 17974005